One subsystem of 374931.10 (emmamglass/PATHGENN), a genome-scale metabolic model of Haemophilus influenzae PittGG: 6 reactions and 9 genes.
The model file names no subsystems; reactions are grouped by the subsystem or pathway that their identifiers have in BiGG, VMH, KEGG or MetaCyc, so a group may be only a fragment of its pathway.
The model names genes by KEGG entries, such as carg:RSJ17_19510. These are probably homologs, not this organism's own genes.

- CoA + 2-Oxobutyrate + 2 Oxidizedferredoxin ⇌ CO2 + H+ + Propionyl-CoA + 2 Reducedferredoxin in the cytosol. 2-oxobutanoate:ferredoxin 2-oxidoreductase (CoA-propanoylating) (EC 1.2.7.1, 1.2.7.2), encoded by carg:RSJ17_19510.
- Propionyl-CoA + Phosphate ⇌ Propionyl phosphate + CoA in the cytosol. PTAALT-RXN (EC 2.3.1.-, 2.3.1.222, 2.3.1.8), encoded by hiq:CGSHiGG_09735.
- Propionate + ATP ⇌ ADP + Propionyl phosphate in the cytosol. ATP:propanoate phosphotransferase (EC 2.7.2.1, 2.7.2.15), encoded by hiq:CGSHiGG_09740.
- CoA + 2-Oxobutyrate ⇌ Formate + Propionyl-CoA in the cytosol. 2-Oxobutanoate formate lyase (EC 2.3.1.-, 2.3.1.54), encoded by hin:HI0180 or bhud:A6A11_07110 or hiq:CGSHiGG_03495.
- Acetate + Acetoacetyl-CoA ⇌ Acetyl-CoA + Acetoacetate in the cytosol. Acetoacetyl-CoA:acetate CoA-transferase (EC 2.8.3.-, 2.8.3.8), encoded by hiq:CGSHiGG_07365 or hiu:HIB_09050.
- Glycerone-phosphate → 2-Oxopropanal + Phosphate in the cytosol. Glycerone-Phosphate Phosphate-Lyase (Methylglyoxal-Forming) (EC 4.2.3.3), encoded by hiq:CGSHiGG_01835.

Subsystem: Propanoate metabolism